Terpenoid backbone biosynthesis in Sinorhizobium meliloti BL225C
Subsystem of Sinorhizobium_meliloti_BL225C_SEED_model (diCenzo-GC/S_meliloti_pSymA_swapping), a genome-scale metabolic model of Sinorhizobium meliloti BL225C. It holds 11 reactions and 6 genes.
The model file names no subsystems; reactions are grouped by the subsystem or pathway that their identifiers have in BiGG, VMH, KEGG or MetaCyc, so a group may be only a fragment of its pathway.

1. isopentenyl-diphosphate:NAD(P)+ oxidoreductase, EC 1.17.1.2
   H+ + 1-Hydroxy-2-methyl-2-butenyl 4-diphosphate + NADPH -> Isopentenyldiphosphate + NADP + H2O  (cytosol_0)
   Genes: Annotated_BL225C.CDS.7670

2. di-trans,poly-cis-Decaprenyl-diphosphate:isopentenyl-diphosphate, EC 2.5.1.31
   7 Isopentenyldiphosphate + trans,trans,cis-Geranylgeranyl diphosphate -> Bactoprenyl diphosphate + 7 PPi  (cytosol_0)
   Genes: Annotated_BL225C.CDS.8271

3. Geranyl-diphosphate:isopentenyl-diphosphate geranyltrans-transferase, EC 2.5.1.1
   Isopentenyldiphosphate + Geranyldiphosphate -> PPi + Farnesyldiphosphate  (cytosol_0)
   Genes: unknown genes and Annotated_BL225C.CDS.10174

4. Dimethylallyl-diphosphate:isopentenyl-diphosphate, EC 2.5.1.1
   Isopentenyldiphosphate + DMAPP -> PPi + Geranyldiphosphate  (cytosol_0)
   Genes: unknown genes and Annotated_BL225C.CDS.10174

5. dimethyallyl diphosphate:NADP+ oxidoreductase, EC 1.17.1.2
   H+ + 1-Hydroxy-2-methyl-2-butenyl 4-diphosphate + NADPH -> NADP + H2O + DMAPP  (cytosol_0)
   Genes: Annotated_BL225C.CDS.7670

6. 1-Deoxy-D-xylulose-5-phosphate isomeroreductase, EC 1.1.1.267
   NADP + 2-C-methyl-D-erythritol4-phosphate <-> H+ + 1-deoxy-D-xylulose5-phosphate + NADPH  (cytosol_0)
   Genes: Annotated_BL225C.CDS.9950

7. 1-hydroxy-2-methyl-2-(E)-butenyl 4-diphosphate reductase (ipdp), EC 1.17.1.2
   H+ + NADH + 1-Hydroxy-2-methyl-2-butenyl 4-diphosphate -> Isopentenyldiphosphate + H2O + NAD  (cytosol_0)
   Genes: Annotated_BL225C.CDS.7670

8. 1-hydroxy-2-methyl-2-(E)-butenyl 4-diphosphate reductase (dmpp), EC 1.17.1.2
   H+ + NADH + 1-Hydroxy-2-methyl-2-butenyl 4-diphosphate -> H2O + NAD + DMAPP  (cytosol_0)
   Genes: Annotated_BL225C.CDS.7670

9. CTP: 2-C-Methyl-D-erythritol 4-phosphate cytidylyltransferase, EC 2.7.7.60
   2-C-methyl-D-erythritol4-phosphate + CTP <-> 4--cytidine5-diphospho-2-C-methyl-D-erythritol + PPi  (cytosol_0)
   Genes: Annotated_BL225C.CDS.8226

10. ATP: 4-(Cytidine 5'-diphospho)-2-C-methyl-D-erythritol, EC 2.7.1.148
   4--cytidine5-diphospho-2-C-methyl-D-erythritol + ATP <-> 2-phospho-4--cytidine5-diphospho-2-C-methyl-D-erythritol + ADP  (cytosol_0)
   Genes: Annotated_BL225C.CDS.7601

11. 2-Phospho-4-(cytidine 5'-diphospho)-2-C-methyl-D-erythritol, EC 4.6.1.12
   2-phospho-4--cytidine5-diphospho-2-C-methyl-D-erythritol <-> 2-C-methyl-D-erythritol2-4-cyclodiphosphate + CMP  (cytosol_0)
   Genes: Annotated_BL225C.CDS.8226

Genes: Annotated_BL225C.CDS.8226, Annotated_BL225C.CDS.7601, Annotated_BL225C.CDS.8271, Annotated_BL225C.CDS.7670, Annotated_BL225C.CDS.9950, Annotated_BL225C.CDS.10174